AGORA2 Bifidobacterium dentium ATCC 27679: Fatty acid oxidation
Organism: Bifidobacterium dentium ATCC 27679
5 reactions and 4 genes.

reaction | equation | compartment | EC | gene rule | PMID
O-Acylcarnitine acylhydrolase | H2O + O-Acylcarnitine <=> R total + L-Carnitine + H+ | cytosol | - | WP_003842334.1 | -
Acetyl Coenzyme A Acp Transacylase | acyl carrier protein + Acetyl-CoA <=> Acetyl-ACP + CoA | cytosol | 2.3.1.38 | - | -
(3S)-3-Hydroxyacyl-CoA:NAD+ oxidoreductase | (S)-3-Hydroxyacyl-CoA + NAD+ <=> 3-Oxoacyl-CoA + H+ + NADH | cytosol | - | WP_003839729.1 | -
Malonyl Coenzyme A-Acp Transacylase | acyl carrier protein + Malonyl-CoA <=> CoA + Malonyl-[acyl-carrier protein] | cytosol | 2.3.1.85 | - | -
Palmitoyl-CoA:retinol O-acyltransferase | O2 + Palmitoyl-CoA (n-C16:0CoA) + All-trans-Retinol => Retinyl Palmitate + CoA + H2O | cytosol | - | HMPREF0168_RS03980 or WP_003841928.1 | -